modelSCE_COL (edkerk/pcSecYeastSpecies): Reactions with no subsystem (part 13 of 122)
Organism: Saccharomyces cerevisiae S288C
21256 reactions and 874 genes.

reaction | equation | compartment | EC | gene rule | PMID
YFL025C GPI G6 M9 cycle accumulation sec acc kar2p complex | 260 H2O + 260 ATP + YFL025C_GPI_G6_M9_misf2 -> 260 H+ + 260 phosphate + 260 ADP + YFL025C_GPI_G6_M9_misfolding_acc | endoplasmic reticulum | - | - | -
YDR434W GPI G6 M9 sec Cue1p Ubc6p Ubc7p Hrd1p Hrd3p Der1p complex | YDR434W_GPI_G6_M9_misf_G4 -> YDR434W_GPI_G6_M9_misf_G5 | endoplasmic reticulum | - | - | -
YDR434W GPI G6 M9 ERADM2 sec Cue1p Ubc6p Ubc7p Doa10p complex | YDR434W_GPI_G6_M9_misf_G4 -> YDR434W_GPI_G6_M9_misf_G5 | endoplasmic reticulum | - | - | -
YDR434W GPI G6 M9 cycle accumulation | YDR434W_GPI_G6_M9_misf -> YDR434W_GPI_G6_M9_misf2 | endoplasmic reticulum | - | - | -
YDR434W GPI G6 M9 cycle accumulation sec acc kar2p complex | 130 H2O + 130 ATP + YDR434W_GPI_G6_M9_misf2 -> 130 H+ + 130 phosphate + 130 ADP + YDR434W_GPI_G6_M9_misfolding_acc | endoplasmic reticulum | - | - | -
YDR331W DSB GPI G6 M9 sec Cue1p Ubc6p Ubc7p Hrd1p Hrd3p Der1p complex | YDR331W_DSB_GPI_G6_M9_misf_G4 -> YDR331W_DSB_GPI_G6_M9_misf_G5 | endoplasmic reticulum | - | - | -
YDR331W DSB GPI G6 M9 ERADM2 sec Cue1p Ubc6p Ubc7p Doa10p complex | YDR331W_DSB_GPI_G6_M9_misf_G4 -> YDR331W_DSB_GPI_G6_M9_misf_G5 | endoplasmic reticulum | - | - | -
YDR331W DSB GPI G6 M9 cycle accumulation sec pdi1p ero1p complex | 10 oxygen + 20 glutathione + YDR331W_DSB_GPI_G6_M9_misf -> 10 glutathione disulfide + 10 hydrogen peroxide + YDR331W_DSB_GPI_G6_M9_misf2 | endoplasmic reticulum | - | - | -
YDR331W DSB GPI G6 M9 cycle accumulation sec acc kar2p complex | 100 H2O + 100 ATP + YDR331W_DSB_GPI_G6_M9_misf2 -> 100 H+ + 100 phosphate + 100 ADP + YDR331W_DSB_GPI_G6_M9_misfolding_acc | endoplasmic reticulum | - | - | -
YCR017C GPI G6 M9 sec Cue1p Ubc6p Ubc7p Hrd1p Hrd3p Der1p complex | YCR017C_GPI_G6_M9_misf_G4 -> YCR017C_GPI_G6_M9_misf_G5 | endoplasmic reticulum | - | - | -
YCR017C GPI G6 M9 ERADM2 sec Cue1p Ubc6p Ubc7p Doa10p complex | YCR017C_GPI_G6_M9_misf_G4 -> YCR017C_GPI_G6_M9_misf_G5 | endoplasmic reticulum | - | - | -
YCR017C GPI G6 M9 cycle accumulation | YCR017C_GPI_G6_M9_misf -> YCR017C_GPI_G6_M9_misf2 | endoplasmic reticulum | - | - | -
YCR017C GPI G6 M9 cycle accumulation sec acc kar2p complex | 240 H2O + 240 ATP + YCR017C_GPI_G6_M9_misf2 -> 240 H+ + 240 phosphate + 240 ADP + YCR017C_GPI_G6_M9_misfolding_acc | endoplasmic reticulum | - | - | -
YPL175W GPI G6 sec Cue1p Ubc6p Ubc7p Hrd1p Hrd3p Der1p complex | YPL175W_GPI_G6_misf_G4 -> YPL175W_GPI_G6_misf_G5 | endoplasmic reticulum | - | - | -
YPL175W GPI G6 ERADM2 sec Cue1p Ubc6p Ubc7p Doa10p complex | YPL175W_GPI_G6_misf_G4 -> YPL175W_GPI_G6_misf_G5 | endoplasmic reticulum | - | - | -
YPL175W GPI G6 cycle accumulation | YPL175W_GPI_G6_misf -> YPL175W_GPI_G6_misf2 | endoplasmic reticulum | - | - | -
YPL175W GPI G6 cycle accumulation sec acc kar2p complex | 110 H2O + 110 ATP + YPL175W_GPI_G6_misf2 -> 110 H+ + 110 phosphate + 110 ADP + YPL175W_GPI_G6_misfolding_acc | endoplasmic reticulum | - | - | -
YPL175W_GPI_G6_COPII_GPI_ERGL1C_sec_Sec12p_Sar1p_Sec23p_Sec24p_Emp24p_Erp1p_Erp2p_Erv25p_Bos1p_Bet1p_complex Pre budding complex forming for GPI-anchored proteins | H2O + GTP + YPL175W_GPI_G6 -> H+ + phosphate + GDP + YPL175W_GPI_G6_GPI_G1_COP | endoplasmic reticulum | - | - | -
YPL076W_GPI_G6_Survaliancecplx formation of misfoled protein | YPL076W_GPI_G6_misf_G4 -> YPL076W_GPI_G6_misf_G5 | endoplasmic reticulum | - | - | -
YPL076W GPI G6 cycle accumulation | YPL076W_GPI_G6_misf -> YPL076W_GPI_G6_misf2 | endoplasmic reticulum | - | - | -
YPL076W GPI G6 cycle accumulation sec acc kar2p complex | 70 H2O + 70 ATP + YPL076W_GPI_G6_misf2 -> 70 H+ + 70 phosphate + 70 ADP + YPL076W_GPI_G6_misfolding_acc | endoplasmic reticulum | - | - | -
YPL076W_GPI_G6_COPII_GPI_ERGL1C_sec_Sec12p_Sar1p_Sec23p_Sec24p_Emp24p_Erp1p_Erp2p_Erv25p_Bos1p_Bet1p_complex Pre budding complex forming for GPI-anchored proteins | H2O + GTP + YPL076W_GPI_G6 -> H+ + phosphate + GDP + YPL076W_GPI_G6_GPI_G1_COP | endoplasmic reticulum | - | - | -
YOR149C GPI G6 M9 sec Cue1p Ubc6p Ubc7p Hrd1p Hrd3p Der1p complex | YOR149C_GPI_G6_M9_misf_G4 -> YOR149C_GPI_G6_M9_misf_G5 | endoplasmic reticulum | - | - | -
YOR149C GPI G6 M9 ERADM2 sec Cue1p Ubc6p Ubc7p Doa10p complex | YOR149C_GPI_G6_M9_misf_G4 -> YOR149C_GPI_G6_M9_misf_G5 | endoplasmic reticulum | - | - | -
YOR149C GPI G6 M9 cycle accumulation | YOR149C_GPI_G6_M9_misf -> YOR149C_GPI_G6_M9_misf2 | endoplasmic reticulum | - | - | -
YOR149C GPI G6 M9 cycle accumulation sec acc kar2p complex | 130 H2O + 130 ATP + YOR149C_GPI_G6_M9_misf2 -> 130 H+ + 130 phosphate + 130 ADP + YOR149C_GPI_G6_M9_misfolding_acc | endoplasmic reticulum | - | - | -
YOL011W_GPI_G6_M9_Survaliancecplx formation of misfoled protein_Yos9p_Hrd3p_Hrd1p_Usa1p_Der1p | YOL011W_GPI_G6_M9_misf_G4 -> YOL011W_GPI_G6_M9_misf_G5 | endoplasmic reticulum | - | - | -
YOL011W GPI G6 M9 cycle accumulation | YOL011W_GPI_G6_M9_misf -> YOL011W_GPI_G6_M9_misf2 | endoplasmic reticulum | - | - | -
YOL011W GPI G6 M9 cycle accumulation sec acc kar2p complex | 170 H2O + 170 ATP + YOL011W_GPI_G6_M9_misf2 -> 170 H+ + 170 phosphate + 170 ADP + YOL011W_GPI_G6_M9_misfolding_acc | endoplasmic reticulum | - | - | -
YNL038W_GPI_G6_Survaliancecplx formation of misfoled protein | YNL038W_GPI_G6_misf_G4 -> YNL038W_GPI_G6_misf_G5 | endoplasmic reticulum | - | - | -
YNL038W GPI G6 cycle accumulation | YNL038W_GPI_G6_misf -> YNL038W_GPI_G6_misf2 | endoplasmic reticulum | - | - | -
YNL038W GPI G6 cycle accumulation sec acc kar2p complex | 60 H2O + 60 ATP + YNL038W_GPI_G6_misf2 -> 60 H+ + 60 phosphate + 60 ADP + YNL038W_GPI_G6_misfolding_acc | endoplasmic reticulum | - | - | -
YNL038W_GPI_G6_COPII_GPI_ERGL1C_sec_Sec12p_Sar1p_Sec23p_Sec24p_Emp24p_Erp1p_Erp2p_Erv25p_Bos1p_Bet1p_complex Pre budding complex forming for GPI-anchored proteins | H2O + GTP + YNL038W_GPI_G6 -> H+ + phosphate + GDP + YNL038W_GPI_G6_GPI_G1_COP | endoplasmic reticulum | - | - | -
YMR008C_GPI_G6_M9_Survaliancecplx formation of misfoled protein_Yos9p_Hrd3p_Hrd1p_Usa1p_Der1p | YMR008C_GPI_G6_M9_misf_G4 -> YMR008C_GPI_G6_M9_misf_G5 | endoplasmic reticulum | - | - | -
YMR008C GPI G6 M9 cycle accumulation | YMR008C_GPI_G6_M9_misf -> YMR008C_GPI_G6_M9_misf2 | endoplasmic reticulum | - | - | -
YMR008C GPI G6 M9 cycle accumulation sec acc kar2p complex | 170 H2O + 170 ATP + YMR008C_GPI_G6_M9_misf2 -> 170 H+ + 170 phosphate + 170 ADP + YMR008C_GPI_G6_M9_misfolding_acc | endoplasmic reticulum | - | - | -
YMR006C_GPI_G6_M9_Survaliancecplx formation of misfoled protein_Yos9p_Hrd3p_Hrd1p_Usa1p_Der1p | YMR006C_GPI_G6_M9_misf_G4 -> YMR006C_GPI_G6_M9_misf_G5 | endoplasmic reticulum | - | - | -
YMR006C GPI G6 M9 cycle accumulation | YMR006C_GPI_G6_M9_misf -> YMR006C_GPI_G6_M9_misf2 | endoplasmic reticulum | - | - | -
YMR006C GPI G6 M9 cycle accumulation sec acc kar2p complex | 180 H2O + 180 ATP + YMR006C_GPI_G6_M9_misf2 -> 180 H+ + 180 phosphate + 180 ADP + YMR006C_GPI_G6_M9_misfolding_acc | endoplasmic reticulum | - | - | -
YLL031C GPI G6 M9 sec Cue1p Ubc6p Ubc7p Hrd1p Hrd3p Der1p complex | YLL031C_GPI_G6_M9_misf_G4 -> YLL031C_GPI_G6_M9_misf_G5 | endoplasmic reticulum | - | - | -
YLL031C GPI G6 M9 ERADM2 sec Cue1p Ubc6p Ubc7p Doa10p complex | YLL031C_GPI_G6_M9_misf_G4 -> YLL031C_GPI_G6_M9_misf_G5 | endoplasmic reticulum | - | - | -
YLL031C GPI G6 M9 cycle accumulation | YLL031C_GPI_G6_M9_misf -> YLL031C_GPI_G6_M9_misf2 | endoplasmic reticulum | - | - | -
YLL031C GPI G6 M9 cycle accumulation sec acc kar2p complex | 250 H2O + 250 ATP + YLL031C_GPI_G6_M9_misf2 -> 250 H+ + 250 phosphate + 250 ADP + YLL031C_GPI_G6_M9_misfolding_acc | endoplasmic reticulum | - | - | -
YKL165C GPI G6 M9 sec Cue1p Ubc6p Ubc7p Hrd1p Hrd3p Der1p complex | YKL165C_GPI_G6_M9_misf_G4 -> YKL165C_GPI_G6_M9_misf_G5 | endoplasmic reticulum | - | - | -
YKL165C GPI G6 M9 ERADM2 sec Cue1p Ubc6p Ubc7p Doa10p complex | YKL165C_GPI_G6_M9_misf_G4 -> YKL165C_GPI_G6_M9_misf_G5 | endoplasmic reticulum | - | - | -
YKL165C GPI G6 M9 cycle accumulation | YKL165C_GPI_G6_M9_misf -> YKL165C_GPI_G6_M9_misf2 | endoplasmic reticulum | - | - | -
YKL165C GPI G6 M9 cycle accumulation sec acc kar2p complex | 230 H2O + 230 ATP + YKL165C_GPI_G6_M9_misf2 -> 230 H+ + 230 phosphate + 230 ADP + YKL165C_GPI_G6_M9_misfolding_acc | endoplasmic reticulum | - | - | -
YJR013W GPI G6 sec Cue1p Ubc6p Ubc7p Hrd1p Hrd3p Der1p complex | YJR013W_GPI_G6_misf_G4 -> YJR013W_GPI_G6_misf_G5 | endoplasmic reticulum | - | - | -
YJR013W GPI G6 ERADM2 sec Cue1p Ubc6p Ubc7p Doa10p complex | YJR013W_GPI_G6_misf_G4 -> YJR013W_GPI_G6_misf_G5 | endoplasmic reticulum | - | - | -
YJR013W GPI G6 cycle accumulation | YJR013W_GPI_G6_misf -> YJR013W_GPI_G6_misf2 | endoplasmic reticulum | - | - | -
YJR013W GPI G6 cycle accumulation sec acc kar2p complex | 100 H2O + 100 ATP + YJR013W_GPI_G6_misf2 -> 100 H+ + 100 phosphate + 100 ADP + YJR013W_GPI_G6_misfolding_acc | endoplasmic reticulum | - | - | -
YJR013W_GPI_G6_COPII_GPI_ERGL1C_sec_Sec12p_Sar1p_Sec23p_Sec24p_Emp24p_Erp1p_Erp2p_Erv25p_Bos1p_Bet1p_complex Pre budding complex forming for GPI-anchored proteins | H2O + GTP + YJR013W_GPI_G6 -> H+ + phosphate + GDP + YJR013W_GPI_G6_GPI_G1_COP | endoplasmic reticulum | - | - | -
YJL091C GPI G6 sec Cue1p Ubc6p Ubc7p Hrd1p Hrd3p Der1p complex | YJL091C_GPI_G6_misf_G4 -> YJL091C_GPI_G6_misf_G5 | endoplasmic reticulum | - | - | -
YJL091C GPI G6 ERADM2 sec Cue1p Ubc6p Ubc7p Doa10p complex | YJL091C_GPI_G6_misf_G4 -> YJL091C_GPI_G6_misf_G5 | endoplasmic reticulum | - | - | -
YJL091C GPI G6 cycle accumulation | YJL091C_GPI_G6_misf -> YJL091C_GPI_G6_misf2 | endoplasmic reticulum | - | - | -
YJL091C GPI G6 cycle accumulation sec acc kar2p complex | 120 H2O + 120 ATP + YJL091C_GPI_G6_misf2 -> 120 H+ + 120 phosphate + 120 ADP + YJL091C_GPI_G6_misfolding_acc | endoplasmic reticulum | - | - | -
YJL091C_GPI_G6_COPII_GPI_ERGL1C_sec_Sec12p_Sar1p_Sec23p_Sec24p_Emp24p_Erp1p_Erp2p_Erv25p_Bos1p_Bet1p_complex Pre budding complex forming for GPI-anchored proteins | H2O + GTP + YJL091C_GPI_G6 -> H+ + phosphate + GDP + YJL091C_GPI_G6_GPI_G1_COP | endoplasmic reticulum | - | - | -
YJL062W GPI G6 M9 sec Cue1p Ubc6p Ubc7p Hrd1p Hrd3p Der1p complex | YJL062W_GPI_G6_M9_misf_G4 -> YJL062W_GPI_G6_M9_misf_G5 | endoplasmic reticulum | - | - | -
YJL062W GPI G6 M9 ERADM2 sec Cue1p Ubc6p Ubc7p Doa10p complex | YJL062W_GPI_G6_M9_misf_G4 -> YJL062W_GPI_G6_M9_misf_G5 | endoplasmic reticulum | - | - | -
YJL062W GPI G6 M9 cycle accumulation | YJL062W_GPI_G6_M9_misf -> YJL062W_GPI_G6_M9_misf2 | endoplasmic reticulum | - | - | -
YJL062W GPI G6 M9 cycle accumulation sec acc kar2p complex | 210 H2O + 210 ATP + YJL062W_GPI_G6_M9_misf2 -> 210 H+ + 210 phosphate + 210 ADP + YJL062W_GPI_G6_M9_misfolding_acc | endoplasmic reticulum | - | - | -
YGR216C_GPI_G6_Survaliancecplx formation of misfoled protein | YGR216C_GPI_G6_misf_G4 -> YGR216C_GPI_G6_misf_G5 | endoplasmic reticulum | - | - | -
YGR216C GPI G6 cycle accumulation | YGR216C_GPI_G6_misf -> YGR216C_GPI_G6_misf2 | endoplasmic reticulum | - | - | -
YGR216C GPI G6 cycle accumulation sec acc kar2p complex | 150 H2O + 150 ATP + YGR216C_GPI_G6_misf2 -> 150 H+ + 150 phosphate + 150 ADP + YGR216C_GPI_G6_misfolding_acc | endoplasmic reticulum | - | - | -
YGR216C_GPI_G6_COPII_GPI_ERGL1C_sec_Sec12p_Sar1p_Sec23p_Sec24p_Emp24p_Erp1p_Erp2p_Erv25p_Bos1p_Bet1p_complex Pre budding complex forming for GPI-anchored proteins | H2O + GTP + YGR216C_GPI_G6 -> H+ + phosphate + GDP + YGR216C_GPI_G6_GPI_G1_COP | endoplasmic reticulum | - | - | -
YGL142C GPI G6 sec Cue1p Ubc6p Ubc7p Hrd1p Hrd3p Der1p complex | YGL142C_GPI_G6_misf_G4 -> YGL142C_GPI_G6_misf_G5 | endoplasmic reticulum | - | - | -
YGL142C GPI G6 ERADM2 sec Cue1p Ubc6p Ubc7p Doa10p complex | YGL142C_GPI_G6_misf_G4 -> YGL142C_GPI_G6_misf_G5 | endoplasmic reticulum | - | - | -
YGL142C GPI G6 cycle accumulation | YGL142C_GPI_G6_misf -> YGL142C_GPI_G6_misf2 | endoplasmic reticulum | - | - | -
YGL142C GPI G6 cycle accumulation sec acc kar2p complex | 150 H2O + 150 ATP + YGL142C_GPI_G6_misf2 -> 150 H+ + 150 phosphate + 150 ADP + YGL142C_GPI_G6_misfolding_acc | endoplasmic reticulum | - | - | -
YGL142C_GPI_G6_COPII_GPI_ERGL1C_sec_Sec12p_Sar1p_Sec23p_Sec24p_Emp24p_Erp1p_Erp2p_Erv25p_Bos1p_Bet1p_complex Pre budding complex forming for GPI-anchored proteins | H2O + GTP + YGL142C_GPI_G6 -> H+ + phosphate + GDP + YGL142C_GPI_G6_GPI_G1_COP | endoplasmic reticulum | - | - | -
YDR437W GPI G6 sec Cue1p Ubc6p Ubc7p Hrd1p Hrd3p Der1p complex | YDR437W_GPI_G6_misf_G4 -> YDR437W_GPI_G6_misf_G5 | endoplasmic reticulum | - | - | -
YDR437W GPI G6 ERADM2 sec Cue1p Ubc6p Ubc7p Doa10p complex | YDR437W_GPI_G6_misf_G4 -> YDR437W_GPI_G6_misf_G5 | endoplasmic reticulum | - | - | -
YDR437W GPI G6 cycle accumulation | YDR437W_GPI_G6_misf -> YDR437W_GPI_G6_misf2 | endoplasmic reticulum | - | - | -
YDR437W GPI G6 cycle accumulation sec acc kar2p complex | 40 H2O + 40 ATP + YDR437W_GPI_G6_misf2 -> 40 H+ + 40 phosphate + 40 ADP + YDR437W_GPI_G6_misfolding_acc | endoplasmic reticulum | - | - | -
YDR437W_GPI_G6_COPII_GPI_ERGL1C_sec_Sec12p_Sar1p_Sec23p_Sec24p_Emp24p_Erp1p_Erp2p_Erv25p_Bos1p_Bet1p_complex Pre budding complex forming for GPI-anchored proteins | H2O + GTP + YDR437W_GPI_G6 -> H+ + phosphate + GDP + YDR437W_GPI_G6_GPI_G1_COP | endoplasmic reticulum | - | - | -
dummyER_DSB_GPI_G6_OG_M1_M9_Survaliancecplx formation of misfoled protein_Yos9p_Hrd3p_Hrd1p_Usa1p_Der1p | dummyER_DSB_GPI_G6_OG_M1_M9_misf_G4 -> dummyER_DSB_GPI_G6_OG_M1_M9_misf_G5 | endoplasmic reticulum | - | - | -
dummyER DSB GPI G6 OG M1 M9 cycle accumulation sec pdi1p ero1p complex | 0.702217 oxygen + 1.40443 glutathione + dummyER_DSB_GPI_G6_OG_M1_M9_misf -> 0.702217 glutathione disulfide + 0.702217 hydrogen peroxide + dummyER_DSB_GPI_G6_OG_M1_M9_misf2 | endoplasmic reticulum | - | - | -
dummyER DSB GPI G6 OG M1 M9 cycle accumulation sec acc kar2p complex | dummyER_DSB_GPI_G6_OG_M1_M9_misf2 -> dummyER_DSB_GPI_G6_OG_M1_M9_misfolding_acc | endoplasmic reticulum | - | - | -
GPI-anchor assembly, step 2 | H+ + 6-(alpha-D-glucosaminyl)-1-phosphatidyl-1D-myo-inositol + acetate -> H2O + 6-(N-acetyl-alpha-D-glucosaminyl)-1-phosphatidyl-1D-myo-inositol | endoplasmic reticulum | - | GPI12 [YMR281W] | -
GPI-anchor assembly, step 2 | H2O + 6-(N-acetyl-alpha-D-glucosaminyl)-1-phosphatidyl-1D-myo-inositol -> H+ + 6-(alpha-D-glucosaminyl)-1-phosphatidyl-1D-myo-inositol + acetate | endoplasmic reticulum | - | GPI12 [YMR281W] | -
serine palmitotransferase | palmitoyl-CoA + L-serine -> 3-ketosphinganine + CoA + CO2 | endoplasmic reticulum | - | TSC3 [YBR058C-A] and LCB2 [YDR062W] and LCB1 [YMR296C] | -
3-dehydrosphinganine reductase | 3-ketosphinganine + 2 H+ + NADPH -> NADP(+) + sphinganine | endoplasmic reticulum | - | TSC10 [YBR265W] | -
ceramide-1 synthase (26C) | sphinganine + hexacosanoyl-CoA -> H+ + CoA + ceramide-1 (C26) | endoplasmic reticulum | - | LAC1 [YKL008C] and LIP1 [YMR298W] | -
ceramide-1 hydroxylase (26C) | H+ + NADPH + oxygen + ceramide-1 (C26) -> NADP(+) + H2O + ceramide-2' (C26) | endoplasmic reticulum | - | SCS7 [YMR272C] | -
dihydroceramidase | ceramide-1 (C26) -> sphinganine + cerotic acid | endoplasmic reticulum | - | YDC1 [YPL087W] | -
dihydroceramidase | sphinganine + cerotic acid -> ceramide-1 (C26) | endoplasmic reticulum | - | YDC1 [YPL087W] | -
phytoceramidase | phytosphingosine + cerotic acid -> ceramide-2 (C26) | endoplasmic reticulum | - | DIT2 [YDR402C] | -
dihydroceramidase | ceramide-2 (C26) -> phytosphingosine + cerotic acid | endoplasmic reticulum | - | YDC1 [YPL087W] | -
ceramide-2 synthase (24C) | tetracosanoyl-CoA + phytosphingosine -> H+ + CoA + ceramide-2 (C24) | endoplasmic reticulum | - | LAG1 [YHL003C] and LIP1 [YMR298W] | -
ceramide-2 synthase (24C) | tetracosanoyl-CoA + phytosphingosine -> H+ + CoA + ceramide-2 (C24) | endoplasmic reticulum | - | LAC1 [YKL008C] and LIP1 [YMR298W] | -
ceramide-2 synthase (26C) | hexacosanoyl-CoA + phytosphingosine -> H+ + CoA + ceramide-2 (C26) | endoplasmic reticulum | - | LAG1 [YHL003C] and LIP1 [YMR298W] | -
ceramide-2 synthase (26C) | hexacosanoyl-CoA + phytosphingosine -> H+ + CoA + ceramide-2 (C26) | endoplasmic reticulum | - | LAC1 [YKL008C] and LIP1 [YMR298W] | -
sphingolipid long chain base kinase (phytosphingosine) | phytosphingosine + ATP -> H+ + phytosphingosine 1-phosphate + ADP | endoplasmic reticulum | - | LCB5 [YLR260W] | -
Phytosphingosine phosphate lyase | phytosphingosine 1-phosphate -> 2-hydroxyhexadecanal + O-phosphoethanolamine | endoplasmic reticulum | - | DPL1 [YDR294C] | -
sphingoid base-phosphate phosphatase (phytosphingosine 1-phosphate) | H2O + phytosphingosine 1-phosphate -> phytosphingosine + phosphate | endoplasmic reticulum | - | LCB3 [YJL134W] | -
sphingolipid long chain base kinase (phytosphingosine) | phytosphingosine + ATP -> H+ + phytosphingosine 1-phosphate + ADP | endoplasmic reticulum | - | LCB4 [YOR171C] | -
sphingoid base-phosphate phosphatase (phytosphingosine 1-phosphate) | H2O + phytosphingosine 1-phosphate -> phytosphingosine + phosphate | endoplasmic reticulum | - | YSR3 [YKR053C] | -
phytosphingosine synthesis | H+ + NADPH + sphinganine + oxygen -> NADP(+) + H2O + phytosphingosine | endoplasmic reticulum | - | SUR2 [YDR297W] | -
sphingolipid long chain base kinase (sphinganine) | sphinganine + ATP -> H+ + sphinganine 1-phosphate + ADP | endoplasmic reticulum | - | LCB5 [YLR260W] | -
sphinganine phosphate lyase | sphinganine 1-phosphate -> O-phosphoethanolamine + hexadecanal | endoplasmic reticulum | - | DPL1 [YDR294C] | -
sphingoid base-phosphate phosphatase (sphinganine 1-phosphatase) | H2O + sphinganine 1-phosphate -> sphinganine + phosphate | endoplasmic reticulum | - | LCB3 [YJL134W] | -
sphingolipid long chain base kinase (sphinganine) | sphinganine + ATP -> H+ + sphinganine 1-phosphate + ADP | endoplasmic reticulum | - | LCB4 [YOR171C] | -
sphingoid base-phosphate phosphatase (sphinganine 1-phosphatase) | H2O + sphinganine 1-phosphate -> sphinganine + phosphate | endoplasmic reticulum | - | YSR3 [YKR053C] | -
serine palmitotransferase | palmitoyl-CoA + L-serine -> 3-ketosphinganine + CoA + CO2 | endoplasmic reticulum | - | LCB2 [YDR062W] and LCB1 [YMR296C] | -
Mannosyl-oligosaccharide glucosidase (EC 3.2.1.106) (Processing A-glucosidase I) (Glucosidase I) | H2O + G00009 -> G00171 + D-glucose | endoplasmic reticulum | - | CWH41 [YGL027C] | -
Glucosidase 2 subunit alpha (EC 3.2.1.84) (Alpha-glucosidase II subunit alpha) (Glucosidase II subunit alpha) (Reversal of TOR2 lethality protein 2) | H2O + G00010 -> D-glucose + G00011 | endoplasmic reticulum | - | ROT2 [YBR229C] | -
YBR004C GPI G6 M9 ERAD misfold sec Kar2p complex | 11 H2O + 11 ATP + YBR004C_GPI_G6_M9 -> 11 H+ + 11 phosphate + 11 ADP + YBR004C_GPI_G6_M9_misf | endoplasmic reticulum | - | - | -
YBR004C GPI G6 M9 ERAD2B | YBR004C_GPI_G6_M9_misf -> YBR004C_GPI_G6_M9_misf_G1 | endoplasmic reticulum | - | - | -
YBR004C_GPI_G6_M9_ER demanosylation_s_ERAD3A_sec_Mns1p_complex | 2 H2O + YBR004C_GPI_G6_M9_misf_G1 -> 2 D-mannose + YBR004C_GPI_G6_M9_misf_G2 | endoplasmic reticulum | - | - | -
YBR004C_GPI_G6_M9_ERNG_FL_NG_Htm1p_Pdi1P complex ER demanosylation | 2 H2O + YBR004C_GPI_G6_M9_misf_G2 -> 2 D-mannose + YBR004C_GPI_G6_M9_misf_G3 | endoplasmic reticulum | - | - | -
YBR004C GPI G6 M9 GPImisfoldII | H2O + YBR004C_GPI_G6_M9_misf_G3 -> 6-O-2-O-alpha-D-mannosyl-(1-2)-{alpha-D-mannosyl-2-O-((2-aminoethyl)phosphoryl)-(1-2)-alpha-D-mannosyl-(1-6)-2-O-((2-aminoethyl)phosphoryl)-alpha-D-mannosyl-(1-4)-alpha-D-glucosaminyl}-O-inositol-P-ceramide C (C26) + YBR004C_GPI_G6_M9_misf_G4 | endoplasmic reticulum | - | - | -
YBR004C GPI G6 M9 sec Cue1p Ubc6p Ubc7p Hrd1p Hrd3p Der1p complex | YBR004C_GPI_G6_M9_misf_G4 -> YBR004C_GPI_G6_M9_misf_G5 | endoplasmic reticulum | - | - | -
YBR004C GPI G6 M9 ERADM2 sec Cue1p Ubc6p Ubc7p Doa10p complex | YBR004C_GPI_G6_M9_misf_G4 -> YBR004C_GPI_G6_M9_misf_G5 | endoplasmic reticulum | - | - | -
YBR004C GPI G6 M9 cycle accumulation | YBR004C_GPI_G6_M9_misf -> YBR004C_GPI_G6_M9_misf2 | endoplasmic reticulum | - | - | -
YBR004C GPI G6 M9 cycle accumulation sec acc kar2p complex | 110 H2O + 110 ATP + YBR004C_GPI_G6_M9_misf2 -> 110 H+ + 110 phosphate + 110 ADP + YBR004C_GPI_G6_M9_misfolding_acc | endoplasmic reticulum | - | - | -
YDR437W_GPI_the lipid moiety is further changed to ceramide consisting of PHS with a hydroxy-C26 fatty acid_Cwh43p_Gpi7p_Mcd4p_complex | ceramide-3 (C26) + YDR437W_GPI_G4 -> diglyceride (1-26:0, 2-16:0) + YDR437W_GPI_G5 | endoplasmic reticulum | - | - | -
YDR437W_GPI_removes a PEtN on the second mannose_Ted1p | H2O + YDR437W_GPI_G5 -> O-phosphoethanolamine + YDR437W_GPI_G6 | endoplasmic reticulum | - | - | -
YGL142C_GPI_the lipid moiety is further changed to ceramide consisting of PHS with a hydroxy-C26 fatty acid_Cwh43p_Gpi7p_Mcd4p_complex | ceramide-3 (C26) + YGL142C_GPI_G4 -> diglyceride (1-26:0, 2-16:0) + YGL142C_GPI_G5 | endoplasmic reticulum | - | - | -
YGL142C_GPI_removes a PEtN on the second mannose_Ted1p | H2O + YGL142C_GPI_G5 -> O-phosphoethanolamine + YGL142C_GPI_G6 | endoplasmic reticulum | - | - | -
YGR216C_GPI_the lipid moiety is further changed to ceramide consisting of PHS with a hydroxy-C26 fatty acid_Cwh43p_Gpi7p_Mcd4p_complex | ceramide-3 (C26) + YGR216C_GPI_G4 -> diglyceride (1-26:0, 2-16:0) + YGR216C_GPI_G5 | endoplasmic reticulum | - | - | -
YGR216C_GPI_removes a PEtN on the second mannose_Ted1p | H2O + YGR216C_GPI_G5 -> O-phosphoethanolamine + YGR216C_GPI_G6 | endoplasmic reticulum | - | - | -
YJL062W_GPI_the lipid moiety is further changed to ceramide consisting of PHS with a hydroxy-C26 fatty acid_Cwh43p_Gpi7p_Mcd4p_complex | ceramide-3 (C26) + YJL062W_GPI_G4 -> diglyceride (1-26:0, 2-16:0) + YJL062W_GPI_G5 | endoplasmic reticulum | - | - | -
YJL062W_GPI_removes a PEtN on the second mannose_Ted1p | H2O + YJL062W_GPI_G5 -> O-phosphoethanolamine + YJL062W_GPI_G6 | endoplasmic reticulum | - | - | -
YJL091C_GPI_the lipid moiety is further changed to ceramide consisting of PHS with a hydroxy-C26 fatty acid_Cwh43p_Gpi7p_Mcd4p_complex | ceramide-3 (C26) + YJL091C_GPI_G4 -> diglyceride (1-26:0, 2-16:0) + YJL091C_GPI_G5 | endoplasmic reticulum | - | - | -
YJL091C_GPI_removes a PEtN on the second mannose_Ted1p | H2O + YJL091C_GPI_G5 -> O-phosphoethanolamine + YJL091C_GPI_G6 | endoplasmic reticulum | - | - | -
YJR013W_GPI_the lipid moiety is further changed to ceramide consisting of PHS with a hydroxy-C26 fatty acid_Cwh43p_Gpi7p_Mcd4p_complex | ceramide-3 (C26) + YJR013W_GPI_G4 -> diglyceride (1-26:0, 2-16:0) + YJR013W_GPI_G5 | endoplasmic reticulum | - | - | -
YJR013W_GPI_removes a PEtN on the second mannose_Ted1p | H2O + YJR013W_GPI_G5 -> O-phosphoethanolamine + YJR013W_GPI_G6 | endoplasmic reticulum | - | - | -
YKL165C_GPI_the lipid moiety is further changed to ceramide consisting of PHS with a hydroxy-C26 fatty acid_Cwh43p_Gpi7p_Mcd4p_complex | ceramide-3 (C26) + YKL165C_GPI_G4 -> diglyceride (1-26:0, 2-16:0) + YKL165C_GPI_G5 | endoplasmic reticulum | - | - | -
YKL165C_GPI_removes a PEtN on the second mannose_Ted1p | H2O + YKL165C_GPI_G5 -> O-phosphoethanolamine + YKL165C_GPI_G6 | endoplasmic reticulum | - | - | -
YLL031C_GPI_the lipid moiety is further changed to ceramide consisting of PHS with a hydroxy-C26 fatty acid_Cwh43p_Gpi7p_Mcd4p_complex | ceramide-3 (C26) + YLL031C_GPI_G4 -> diglyceride (1-26:0, 2-16:0) + YLL031C_GPI_G5 | endoplasmic reticulum | - | - | -
YLL031C_GPI_removes a PEtN on the second mannose_Ted1p | H2O + YLL031C_GPI_G5 -> O-phosphoethanolamine + YLL031C_GPI_G6 | endoplasmic reticulum | - | - | -
YMR006C_GPI_the lipid moiety is further changed to ceramide consisting of PHS with a hydroxy-C26 fatty acid_Cwh43p_Gpi7p_Mcd4p_complex | ceramide-3 (C26) + YMR006C_GPI_G4 -> diglyceride (1-26:0, 2-16:0) + YMR006C_GPI_G5 | endoplasmic reticulum | - | - | -
YMR006C_GPI_removes a PEtN on the second mannose_Ted1p | H2O + YMR006C_GPI_G5 -> O-phosphoethanolamine + YMR006C_GPI_G6 | endoplasmic reticulum | - | - | -
YMR008C_GPI_the lipid moiety is further changed to ceramide consisting of PHS with a hydroxy-C26 fatty acid_Cwh43p_Gpi7p_Mcd4p_complex | ceramide-3 (C26) + YMR008C_GPI_G4 -> diglyceride (1-26:0, 2-16:0) + YMR008C_GPI_G5 | endoplasmic reticulum | - | - | -
YMR008C_GPI_removes a PEtN on the second mannose_Ted1p | H2O + YMR008C_GPI_G5 -> O-phosphoethanolamine + YMR008C_GPI_G6 | endoplasmic reticulum | - | - | -
YNL038W_GPI_the lipid moiety is further changed to ceramide consisting of PHS with a hydroxy-C26 fatty acid_Cwh43p_Gpi7p_Mcd4p_complex | ceramide-3 (C26) + YNL038W_GPI_G4 -> diglyceride (1-26:0, 2-16:0) + YNL038W_GPI_G5 | endoplasmic reticulum | - | - | -
YNL038W_GPI_removes a PEtN on the second mannose_Ted1p | H2O + YNL038W_GPI_G5 -> O-phosphoethanolamine + YNL038W_GPI_G6 | endoplasmic reticulum | - | - | -
YOL011W_GPI_the lipid moiety is further changed to ceramide consisting of PHS with a hydroxy-C26 fatty acid_Cwh43p_Gpi7p_Mcd4p_complex | ceramide-3 (C26) + YOL011W_GPI_G4 -> diglyceride (1-26:0, 2-16:0) + YOL011W_GPI_G5 | endoplasmic reticulum | - | - | -
YOL011W_GPI_removes a PEtN on the second mannose_Ted1p | H2O + YOL011W_GPI_G5 -> O-phosphoethanolamine + YOL011W_GPI_G6 | endoplasmic reticulum | - | - | -
YOR149C_GPI_the lipid moiety is further changed to ceramide consisting of PHS with a hydroxy-C26 fatty acid_Cwh43p_Gpi7p_Mcd4p_complex | ceramide-3 (C26) + YOR149C_GPI_G4 -> diglyceride (1-26:0, 2-16:0) + YOR149C_GPI_G5 | endoplasmic reticulum | - | - | -
YOR149C_GPI_removes a PEtN on the second mannose_Ted1p | H2O + YOR149C_GPI_G5 -> O-phosphoethanolamine + YOR149C_GPI_G6 | endoplasmic reticulum | - | - | -
YPL076W_GPI_the lipid moiety is further changed to ceramide consisting of PHS with a hydroxy-C26 fatty acid_Cwh43p_Gpi7p_Mcd4p_complex | ceramide-3 (C26) + YPL076W_GPI_G4 -> diglyceride (1-26:0, 2-16:0) + YPL076W_GPI_G5 | endoplasmic reticulum | - | - | -
YPL076W_GPI_removes a PEtN on the second mannose_Ted1p | H2O + YPL076W_GPI_G5 -> O-phosphoethanolamine + YPL076W_GPI_G6 | endoplasmic reticulum | - | - | -
YPL175W_GPI_the lipid moiety is further changed to ceramide consisting of PHS with a hydroxy-C26 fatty acid_Cwh43p_Gpi7p_Mcd4p_complex | ceramide-3 (C26) + YPL175W_GPI_G4 -> diglyceride (1-26:0, 2-16:0) + YPL175W_GPI_G5 | endoplasmic reticulum | - | - | -
YPL175W_GPI_removes a PEtN on the second mannose_Ted1p | H2O + YPL175W_GPI_G5 -> O-phosphoethanolamine + YPL175W_GPI_G6 | endoplasmic reticulum | - | - | -
YCR017C_GPI_the lipid moiety is further changed to ceramide consisting of PHS with a hydroxy-C26 fatty acid_Cwh43p_Gpi7p_Mcd4p_complex | ceramide-3 (C26) + YCR017C_GPI_G4 -> diglyceride (1-26:0, 2-16:0) + YCR017C_GPI_G5 | endoplasmic reticulum | - | - | -
YCR017C_GPI_removes a PEtN on the second mannose_Ted1p | H2O + YCR017C_GPI_G5 -> O-phosphoethanolamine + YCR017C_GPI_G6 | endoplasmic reticulum | - | - | -
YDR331W_DSB_GPI_the lipid moiety is further changed to ceramide consisting of PHS with a hydroxy-C26 fatty acid_Cwh43p_Gpi7p_Mcd4p_complex | ceramide-3 (C26) + YDR331W_DSB_GPI_G4 -> diglyceride (1-26:0, 2-16:0) + YDR331W_DSB_GPI_G5 | endoplasmic reticulum | - | - | -
YDR331W_DSB_GPI_removes a PEtN on the second mannose_Ted1p | H2O + YDR331W_DSB_GPI_G5 -> O-phosphoethanolamine + YDR331W_DSB_GPI_G6 | endoplasmic reticulum | - | - | -
YDR434W_GPI_the lipid moiety is further changed to ceramide consisting of PHS with a hydroxy-C26 fatty acid_Cwh43p_Gpi7p_Mcd4p_complex | ceramide-3 (C26) + YDR434W_GPI_G4 -> diglyceride (1-26:0, 2-16:0) + YDR434W_GPI_G5 | endoplasmic reticulum | - | - | -
YDR434W_GPI_removes a PEtN on the second mannose_Ted1p | H2O + YDR434W_GPI_G5 -> O-phosphoethanolamine + YDR434W_GPI_G6 | endoplasmic reticulum | - | - | -
YFL025C_GPI_the lipid moiety is further changed to ceramide consisting of PHS with a hydroxy-C26 fatty acid_Cwh43p_Gpi7p_Mcd4p_complex | ceramide-3 (C26) + YFL025C_GPI_G4 -> diglyceride (1-26:0, 2-16:0) + YFL025C_GPI_G5 | endoplasmic reticulum | - | - | -
YFL025C_GPI_removes a PEtN on the second mannose_Ted1p | H2O + YFL025C_GPI_G5 -> O-phosphoethanolamine + YFL025C_GPI_G6 | endoplasmic reticulum | - | - | -
YHR188C_DSB_GPI_the lipid moiety is further changed to ceramide consisting of PHS with a hydroxy-C26 fatty acid_Cwh43p_Gpi7p_Mcd4p_complex | ceramide-3 (C26) + YHR188C_DSB_GPI_G4 -> diglyceride (1-26:0, 2-16:0) + YHR188C_DSB_GPI_G5 | endoplasmic reticulum | - | - | -
YHR188C_DSB_GPI_removes a PEtN on the second mannose_Ted1p | H2O + YHR188C_DSB_GPI_G5 -> O-phosphoethanolamine + YHR188C_DSB_GPI_G6 | endoplasmic reticulum | - | - | -
YLR088W_GPI_the lipid moiety is further changed to ceramide consisting of PHS with a hydroxy-C26 fatty acid_Cwh43p_Gpi7p_Mcd4p_complex | ceramide-3 (C26) + YLR088W_GPI_G4 -> diglyceride (1-26:0, 2-16:0) + YLR088W_GPI_G5 | endoplasmic reticulum | - | - | -
YLR088W_GPI_removes a PEtN on the second mannose_Ted1p | H2O + YLR088W_GPI_G5 -> O-phosphoethanolamine + YLR088W_GPI_G6 | endoplasmic reticulum | - | - | -
YLR459W_GPI_the lipid moiety is further changed to ceramide consisting of PHS with a hydroxy-C26 fatty acid_Cwh43p_Gpi7p_Mcd4p_complex | ceramide-3 (C26) + YLR459W_GPI_G4 -> diglyceride (1-26:0, 2-16:0) + YLR459W_GPI_G5 | endoplasmic reticulum | - | - | -
YLR459W_GPI_removes a PEtN on the second mannose_Ted1p | H2O + YLR459W_GPI_G5 -> O-phosphoethanolamine + YLR459W_GPI_G6 | endoplasmic reticulum | - | - | -
dummyER_DSB_GPI_the lipid moiety is further changed to ceramide consisting of PHS with a hydroxy-C26 fatty acid_Cwh43p_Gpi7p_Mcd4p_complex | 0.0197254 ceramide-3 (C26) + dummyER_DSB_GPI_G4 -> 0.0197254 diglyceride (1-26:0, 2-16:0) + dummyER_DSB_GPI_G5 | endoplasmic reticulum | - | - | -
dummyER_DSB_GPI_removes a PEtN on the second mannose_Ted1p | 0.0197254 H2O + dummyER_DSB_GPI_G5 -> 0.0197254 O-phosphoethanolamine + dummyER_DSB_GPI_G6 | endoplasmic reticulum | - | - | -
IPS phospholipase C | H2O + mannosylinositol phosphorylceramide A (C26) -> ceramide-1 (C26) + mannose-1D-myo-inositol 1-phosphate | endoplasmic reticulum | - | ISC1 [YER019W] | -
IPS phospholipase C | H2O + mannosylinositol phosphorylceramide B' (C24) -> ceramide-2' (C24) + mannose-1D-myo-inositol 1-phosphate | endoplasmic reticulum | - | ISC1 [YER019W] | -
IPS phospholipase C | H2O + mannosylinositol phosphorylceramide B' (C26) -> ceramide-2' (C26) + mannose-1D-myo-inositol 1-phosphate | endoplasmic reticulum | - | ISC1 [YER019W] | -
IPS phospholipase C | H2O + mannosylinositol phosphorylceramide B (C24) -> ceramide-2 (C24) + mannose-1D-myo-inositol 1-phosphate | endoplasmic reticulum | - | ISC1 [YER019W] | -
IPS phospholipase C | H2O + mannosylinositol phosphorylceramide B (C26) -> ceramide-2 (C26) + mannose-1D-myo-inositol 1-phosphate | endoplasmic reticulum | - | ISC1 [YER019W] | -
IPS phospholipase C | H2O + mannosylinositol phosphorylceramide C (C24) -> ceramide-3 (C24) + mannose-1D-myo-inositol 1-phosphate | endoplasmic reticulum | - | ISC1 [YER019W] | -
IPS phospholipase C | H2O + mannosylinositol phosphorylceramide C (C26) -> ceramide-3 (C26) + mannose-1D-myo-inositol 1-phosphate | endoplasmic reticulum | - | ISC1 [YER019W] | -
IPS phospholipase C | H2O + mannosylinositol phosphorylceramide D (C24) -> ceramide-4 (C24) + mannose-1D-myo-inositol 1-phosphate | endoplasmic reticulum | - | ISC1 [YER019W] | -
IPS phospholipase C | H2O + mannosylinositol phosphorylceramide D (C26) -> ceramide-4 (C26) + mannose-1D-myo-inositol 1-phosphate | endoplasmic reticulum | - | ISC1 [YER019W] | -
IPS phospholipase C | H2O + inositol phosphomannosylinositol phosphoceramide A (C24) -> ceramide-1 (C24) + mannose-(1D-myo-inositol 1-phosphate)2 | endoplasmic reticulum | - | ISC1 [YER019W] | -
IPS phospholipase C | H2O + inositol phosphomannosylinositol phosphoceramide A (C26) -> ceramide-1 (C26) + mannose-(1D-myo-inositol 1-phosphate)2 | endoplasmic reticulum | - | ISC1 [YER019W] | -
IPS phospholipase C | H2O + inositol phosphomannosylinositol phosphoceramide B' (C24) -> ceramide-2' (C24) + mannose-(1D-myo-inositol 1-phosphate)2 | endoplasmic reticulum | - | ISC1 [YER019W] | -
IPS phospholipase C | H2O + inositol phosphomannosylinositol phosphoceramide B' (C26) -> ceramide-2' (C26) + mannose-(1D-myo-inositol 1-phosphate)2 | endoplasmic reticulum | - | ISC1 [YER019W] | -
IPS phospholipase C | H2O + inositol phosphomannosylinositol phosphoceramide B (C24) -> ceramide-2 (C24) + mannose-(1D-myo-inositol 1-phosphate)2 | endoplasmic reticulum | - | ISC1 [YER019W] | -
IPS phospholipase C | H2O + inositol phosphomannosylinositol phosphoceramide B (C26) -> ceramide-2 (C26) + mannose-(1D-myo-inositol 1-phosphate)2 | endoplasmic reticulum | - | ISC1 [YER019W] | -
IPS phospholipase C | H2O + inositol phosphomannosylinositol phosphoceramide C (C24) -> ceramide-3 (C24) + mannose-(1D-myo-inositol 1-phosphate)2 | endoplasmic reticulum | - | ISC1 [YER019W] | -
IPS phospholipase C | H2O + inositol phosphomannosylinositol phosphoceramide C (C26) -> ceramide-3 (C26) + mannose-(1D-myo-inositol 1-phosphate)2 | endoplasmic reticulum | - | ISC1 [YER019W] | -
IPS phospholipase C | H2O + inositol phosphomannosylinositol phosphoceramide D (C24) -> ceramide-4 (C24) + mannose-(1D-myo-inositol 1-phosphate)2 | endoplasmic reticulum | - | ISC1 [YER019W] | -
IPS phospholipase C | H2O + inositol phosphomannosylinositol phosphoceramide D (C26) -> ceramide-4 (C26) + mannose-(1D-myo-inositol 1-phosphate)2 | endoplasmic reticulum | - | ISC1 [YER019W] | -
IPS phospholipase C | H2O + inositol-P-ceramide A (C24) -> 1D-myo-inositol 3-phosphate + ceramide-1 (C24) | mitochondrion | - | ISC1 [YER019W] | -
IPS phospholipase C | H2O + inositol-P-ceramide A (C26) -> 1D-myo-inositol 3-phosphate + ceramide-1 (C26) | mitochondrion | - | ISC1 [YER019W] | -
IPS phospholipase C | H2O + inositol-P-ceramide B' (C24) -> 1D-myo-inositol 3-phosphate + ceramide-2' (C24) | mitochondrion | - | ISC1 [YER019W] | -
IPS phospholipase C | H2O + inositol-P-ceramide B' (C26) -> 1D-myo-inositol 3-phosphate + ceramide-2' (C26) | mitochondrion | - | ISC1 [YER019W] | -
IPS phospholipase C | H2O + inositol-P-ceramide B (C24) -> 1D-myo-inositol 3-phosphate + ceramide-2 (C24) | mitochondrion | - | ISC1 [YER019W] | -
IPS phospholipase C | H2O + inositol-P-ceramide B (C26) -> 1D-myo-inositol 3-phosphate + ceramide-2 (C26) | mitochondrion | - | ISC1 [YER019W] | -
IPS phospholipase C | H2O + inositol-P-ceramide C (C24) -> 1D-myo-inositol 3-phosphate + ceramide-3 (C24) | mitochondrion | - | ISC1 [YER019W] | -
IPS phospholipase C | H2O + inositol-P-ceramide C (C26) -> 1D-myo-inositol 3-phosphate + ceramide-3 (C26) | mitochondrion | - | ISC1 [YER019W] | -
IPS phospholipase C | H2O + inositol-P-ceramide D (C24) -> 1D-myo-inositol 3-phosphate + ceramide-4 (C24) | mitochondrion | - | ISC1 [YER019W] | -
IPS phospholipase C | H2O + inositol-P-ceramide D (C26) -> 1D-myo-inositol 3-phosphate + ceramide-4 (C26) | mitochondrion | - | ISC1 [YER019W] | -
IPS phospholipase C | H2O + mannosylinositol phosphorylceramide A (C24) -> ceramide-1 (C24) + mannose-1D-myo-inositol 1-phosphate | mitochondrion | - | ISC1 [YER019W] | -
IPS phospholipase C | H2O + mannosylinositol phosphorylceramide A (C26) -> ceramide-1 (C26) + mannose-1D-myo-inositol 1-phosphate | mitochondrion | - | ISC1 [YER019W] | -
IPS phospholipase C | H2O + mannosylinositol phosphorylceramide B' (C24) -> ceramide-2' (C24) + mannose-1D-myo-inositol 1-phosphate | mitochondrion | - | ISC1 [YER019W] | -
IPS phospholipase C | H2O + mannosylinositol phosphorylceramide B' (C26) -> ceramide-2' (C26) + mannose-1D-myo-inositol 1-phosphate | mitochondrion | - | ISC1 [YER019W] | -
IPS phospholipase C | H2O + mannosylinositol phosphorylceramide B (C24) -> ceramide-2 (C24) + mannose-1D-myo-inositol 1-phosphate | mitochondrion | - | ISC1 [YER019W] | -
IPS phospholipase C | H2O + mannosylinositol phosphorylceramide B (C26) -> ceramide-2 (C26) + mannose-1D-myo-inositol 1-phosphate | mitochondrion | - | ISC1 [YER019W] | -
IPS phospholipase C | H2O + mannosylinositol phosphorylceramide C (C24) -> ceramide-3 (C24) + mannose-1D-myo-inositol 1-phosphate | mitochondrion | - | ISC1 [YER019W] | -
IPS phospholipase C | H2O + mannosylinositol phosphorylceramide C (C26) -> ceramide-3 (C26) + mannose-1D-myo-inositol 1-phosphate | mitochondrion | - | ISC1 [YER019W] | -
IPS phospholipase C | H2O + mannosylinositol phosphorylceramide D (C24) -> ceramide-4 (C24) + mannose-1D-myo-inositol 1-phosphate | mitochondrion | - | ISC1 [YER019W] | -
IPS phospholipase C | H2O + mannosylinositol phosphorylceramide D (C26) -> ceramide-4 (C26) + mannose-1D-myo-inositol 1-phosphate | mitochondrion | - | ISC1 [YER019W] | -
IPS phospholipase C | H2O + inositol phosphomannosylinositol phosphoceramide A (C24) -> ceramide-1 (C24) + mannose-(1D-myo-inositol 1-phosphate)2 | mitochondrion | - | ISC1 [YER019W] | -
IPS phospholipase C | H2O + inositol phosphomannosylinositol phosphoceramide A (C26) -> ceramide-1 (C26) + mannose-(1D-myo-inositol 1-phosphate)2 | mitochondrion | - | ISC1 [YER019W] | -
IPS phospholipase C | H2O + inositol phosphomannosylinositol phosphoceramide B' (C24) -> ceramide-2' (C24) + mannose-(1D-myo-inositol 1-phosphate)2 | mitochondrion | - | ISC1 [YER019W] | -
IPS phospholipase C | H2O + inositol phosphomannosylinositol phosphoceramide B' (C26) -> ceramide-2' (C26) + mannose-(1D-myo-inositol 1-phosphate)2 | mitochondrion | - | ISC1 [YER019W] | -
IPS phospholipase C | H2O + inositol phosphomannosylinositol phosphoceramide B (C24) -> ceramide-2 (C24) + mannose-(1D-myo-inositol 1-phosphate)2 | mitochondrion | - | ISC1 [YER019W] | -
IPS phospholipase C | H2O + inositol phosphomannosylinositol phosphoceramide B (C26) -> ceramide-2 (C26) + mannose-(1D-myo-inositol 1-phosphate)2 | mitochondrion | - | ISC1 [YER019W] | -
IPS phospholipase C | H2O + inositol phosphomannosylinositol phosphoceramide C (C24) -> ceramide-3 (C24) + mannose-(1D-myo-inositol 1-phosphate)2 | mitochondrion | - | ISC1 [YER019W] | -
IPS phospholipase C | H2O + inositol phosphomannosylinositol phosphoceramide C (C26) -> ceramide-3 (C26) + mannose-(1D-myo-inositol 1-phosphate)2 | mitochondrion | - | ISC1 [YER019W] | -